One subsystem of Lactobacillus reuteri strain KLR3002 (Tjmoutinho/Lactobacillus), a genome-scale metabolic model of Limosilactobacillus reuteri: 9 reactions and 11 genes.
The model file names no subsystems; reactions are grouped by the subsystem or pathway that their identifiers have in BiGG, VMH, KEGG or MetaCyc, so a group may be only a fragment of its pathway.

- Pyruvate + D-methylmalonyl-CoA ⇌ Oxaloacetate + Propionyl-CoA in the cytosol. (S)-2-Methyl-3-oxopropanoyl-CoA:pyruvate carboxyltransferase (EC 2.1.3.1), encoded by 1598_._299_._peg_._689.
- Pyruvate + Malonyl-CoA ⇌ Acetyl-CoA + Oxaloacetate in the cytosol. Malonyl-CoA:pyruvate carboxytransferase (EC 2.1.3.1), encoded by 1598_._299_._peg_._689.
- Phosphate + Propionyl-CoA ⇌ CoA + Propionyl phosphate in the cytosol. propanoyl-CoA:phosphate propanoyltransferase (EC 2.3.1.-, 2.3.1.222, 2.3.1.8), encoded by 1598_._299_._peg_._167.
- ATP + Propionate ⇌ ADP + Propionyl phosphate in the cytosol. ATP:propanoate phosphotransferase (EC 2.7.2.1, 2.7.2.15), encoded by 1598_._299_._peg_._213 or 1598_._299_._peg_._349.
- 1,2-Propanediol → H2O + Propanal in the cytosol. Propane-1,2-diol hydro-lyase (EC 4.2.1.28), encoded by 1598_._299_._peg_._1830.
- NADH + H+ + Propanal ⇌ NAD + Optal in the cytosol. Propane-1,3-diol:NAD+ 1-oxidoreductase (EC 1.1.1.1, 1.1.1.202), encoded by 1598_._299_._peg_._1051.
- NADP + CoA + 3-Oxopropanoate ⇌ NADPH + H+ + Malonyl-CoA in the cytosol. 3-oxopropanoate:NADP+ oxidoreductase (CoA-malonylating) (EC 1.2.1.-, 1.2.1.18, 1.2.1.75), encoded by 1598_._299_._peg_._632.
- NAD + 2-Hydroxybutyrate ⇌ NADH + H+ + 2-Oxobutyrate in the cytosol. 2-Hydroxybutyrate:NAD+ oxidoreductase (EC 1.1.1.27), encoded by 1598_._299_._peg_._1216 or 1598_._299_._peg_._123 or 1598_._299_._peg_._1392 or 1598_._299_._peg_._585.
- CoA + 2-Oxobutyrate → Formate + Propionyl-CoA in the cytosol. propanoyl-CoA:formate C-propanoyltransferase (EC 2.3.1.-, 2.3.1.54), no gene assigned.

Subsystem: Propanoate metabolism